# Cardiolipin Biosynthesis CL(12:0/a-17:0/a-17:0/25:0) (SMP0619358)

Organism: Rattus norvegicus
Category: Metabolite Pathway / Metabolic
Propagated by homology from SMP0192483

## Description
Cardiolipin (CL) is an important component of the inner mitochondrial membrane where it constitutes about 20% of the total lipid composition. It is essential for the optimal function of numerous enzymes that are involved in mitochondrial energy metabolism (Wikipedia). Cardiolipin biosynthesis occurs mainly in the mitochondria, but there also exists an alternative synthesis route for CDP-diacylglycerol that takes place in the endoplasmic reticulum. This second route may supplement this pathway. All membrane-localized enzymes are coloured dark green in the image. First, dihydroxyacetone phosphate (or glycerone phosphate) from glycolysis is used by the cytosolic enzyme glycerol-3-phosphate dehydrogenase [NAD(+)] to synthesize sn-glycerol 3-phosphate. Second, the mitochondrial outer membrane enzyme glycerol-3-phosphate acyltransferase esterifies an acyl-group to the sn-1 position of sn-glycerol 3-phosphate to form 1-acyl-sn-glycerol 3-phosphate (lysophosphatidic acid or LPA). Third, the enzyme 1-acyl-sn-glycerol-3-phosphate acyltransferase converts LPA into phosphatidic acid (PA or 1,2-diacyl-sn-glycerol 3-phosphate) by esterifying an acyl-group to the sn-2 position of the glycerol backbone. PA is then transferred to the inner mitochondrial membrane to continue cardiolipin synthesis. Fourth, magnesium-dependent phosphatidate cytidylyltransferase catalyzes the conversion of PA into CDP-diacylglycerol. Fifth, CDP-diacylglycerol--glycerol-3-phosphate 3-phosphatidyltransferase synthesizes phosphatidylglycerophosphate (PGP). Sixth, phosphatidylglycerophosphatase and protein-tyrosine phosphatase dephosphorylates PGP to form phosphatidylglycerol (PG). Last, cardiolipin synthase catalyzes the synthesis of cardiolipin by transferring a phosphatidyl group from a second CDP-diacylglycerol to PG. It requires a divalent metal cation cofactor.

## References
PMID 15057822, PMID 22673903, PMID 15489334, PMID 15632090